One subsystem of lane122s000540_bin.1.p (franciscozorrilla/soil_auxo), a genome-scale metabolic model of an organism or community that the file does not name: 4 reactions and 5 genes.
The model file names no subsystems; reactions are grouped by the subsystem or pathway that their identifiers have in BiGG, VMH, KEGG or MetaCyc, so a group may be only a fragment of its pathway.

1. Amidase, EC 3.5.1.4
   Acetamide + H2O → Acetate + Ammonium  (cytosol)
   Genes: NODE_105_length_18370_cov_16_343519_12

2. Choline dehydrogenase, EC 1.1.1.1
   Choline + NAD+ → Betaine aldehyde + H+ + NADH  (cytosol)
   Genes: NODE_123_length_13322_cov_16_961872_2 or NODE_35_length_67464_cov_17_503613_27

3. D amino acid oxidase, EC 1.4.3.19, 1.4.3.3
   D-Alanine + H2O + O2 → Hydrogen peroxide + Ammonium + Pyruvate  (cytosol)
   Genes: NODE_54_length_45008_cov_16_946763_20

4. G glutamyltransferase, EC 2.3.2.2
   L-Alanine + Reduced glutathione → Cys Gly + 5 L Glutamyl L alanine  (cytosol)
   Genes: NODE_46_length_52590_cov_17_096129_4

Genes: NODE_105_length_18370_cov_16_343519_12, NODE_123_length_13322_cov_16_961872_2, NODE_35_length_67464_cov_17_503613_27, NODE_54_length_45008_cov_16_946763_20, NODE_46_length_52590_cov_17_096129_4

Subsystem: Other Amino Acid Metabolism